Sulfur cycle - Phasianus colchicus (Ring-necked pheasant)
KEGG pathway pcoc01320
Organism: Phasianus colchicus (Ring-necked pheasant) (Eukaryotes > Animals > Birds > Galliformes)
Genes are placed on KEGG's reference pathway by orthology. The organism may not use every step.
Class: Pathway map

## Reactions
  Sulfate => Adenylyl sulfate. ATP + Sulfate <=> Diphosphate + Adenylyl sulfate (R00529, EC 2.7.7.4). Catalysed by 3'-phosphoadenosine 5'-phosphosulfate synthase: PAPSS2 (116234766), PAPSS1 (116238045).
  Adenylyl sulfate => 3'-Phosphoadenylyl sulfate. ATP + Adenylyl sulfate <=> ADP + 3'-Phosphoadenylyl sulfate (R00509, EC 2.7.1.25). Catalysed by 3'-phosphoadenosine 5'-phosphosulfate synthase: PAPSS2, PAPSS1.
